One subsystem of EMBL GEMs Microbacterium gubbeenense DSM 15944, a genome-scale metabolic model of Microbacterium gubbeenense DSM 15944: 80 reactions and 41 genes.
The model file names no subsystems; reactions are grouped by the subsystem or pathway that their identifiers have in BiGG, VMH, KEGG or MetaCyc, so a group may be only a fragment of its pathway.

reaction | equation | compartment | EC | gene rule | PMID
Adenosine deaminase | Adenosine + H+ + H2O => Inosine + Ammonium | cytosol | 3.5.4.4 | G510_RS0106095 [WP_029152917_1] | -
Purine-nucleoside phosphorylase (Inosine) | Inosine + Phosphate <=> Hypoxanthine + Alpha-D-Ribose 1-phosphate | cytosol | 2.4.2.15 | G510_RS0106150 [WP_029152926_1] | -
Hypoxanthine phosphoribosyltransferase (Hypoxanthine) | Hypoxanthine + 5-Phospho-alpha-D-ribose 1-diphosphate => IMP + Diphosphate | cytosol | 2.4.2.8 | hpt [WP_029153618_1] | -
Purine-nucleoside phosphorylase (Deoxyinosine) | Deoxyinosine + Phosphate <=> 2-Deoxy-D-ribose 1-phosphate + Hypoxanthine | cytosol | 2.4.2.4 | G510_RS0106150 [WP_029152926_1] | -
Deoxyuridine phosphorylase | Deoxyuridine + Phosphate <=> 2-Deoxy-D-ribose 1-phosphate + Uracil | cytosol | 2.4.2.4 | - | -
Purine-nucleoside phosphorylase (Deoxyadenosine) | Deoxyadenosine + Phosphate <=> 2-Deoxy-D-ribose 1-phosphate + Adenine | cytosol | 2.4.2.1 | G510_RS0106150 [WP_029152926_1] | -
Purine-nucleoside phosphorylase (Deoxyguanosine) | Deoxyguanosine + Phosphate <=> 2-Deoxy-D-ribose 1-phosphate + Guanine | cytosol | 2.4.2.4 | G510_RS0106150 [WP_029152926_1] | -
Thymidine phosphorylase | Phosphate + Thymidine <=> 2-Deoxy-D-ribose 1-phosphate + Thymine | cytosol | 2.4.2.4 | G510_RS0106090 [WP_029152916_1] | -
Guanine phosphoribosyltransferase | Guanine + 5-Phospho-alpha-D-ribose 1-diphosphate => GMP + Diphosphate | cytosol | 2.4.2.8 | hpt [WP_029153618_1] | -
Guanylate kinase (GMP:ATP) | ATP + GMP <=> ADP + GDP | cytosol | 2.7.4.8 | gmk [WP_029151932_1] | -
Purine-nucleoside phosphorylase (Guanosine) | Guanosine + Phosphate <=> Guanine + Alpha-D-Ribose 1-phosphate | cytosol | 2.4.2.15 | G510_RS0106150 [WP_029152926_1] | -
Purine-nucleoside phosphorylase (Adenosine) | Adenosine + Phosphate <=> Adenine + Alpha-D-Ribose 1-phosphate | cytosol | 2.4.2.1 | G510_RS0106150 [WP_029152926_1] | -
Adenine phosphoribosyltransferase | Adenine + 5-Phospho-alpha-D-ribose 1-diphosphate => AMP + Diphosphate | cytosol | 2.4.2.8 | WP_084644409.1 | -
Purine-nucleoside phosphorylase (Xanthosine) | Phosphate + Xanthosine <=> Alpha-D-Ribose 1-phosphate + Xanthine | cytosol | 2.4.2.1 | G510_RS0106150 [WP_029152926_1] | -
Pyrimidine-nucleoside phosphorylase (uracil) | Phosphate + Uridine <=> Alpha-D-Ribose 1-phosphate + Uracil | cytosol | 2.4.2.3 | G510_RS16860 [WP_036323317_1] | -
Uracil phosphoribosyltransferase | 5-Phospho-alpha-D-ribose 1-diphosphate + Uracil => Diphosphate + UMP | cytosol | 2.4.2.9 | pyrR [WP_029151939_1] or upp [WP_029152498_1] | -
UMP kinase | ATP + UMP <=> ADP + UDP | cytosol | 2.7.4.4 | WP_036322478.1 or WP_084644333.1 | -
Adenylate kinase | AMP + ATP <=> 2 ADP | cytosol | 2.7.4.3 | G510_RS0104835 [WP_029152708_1] | -
Adentylate kinase (GTP) | AMP + GTP <=> ADP + GDP | cytosol | 2.7.4.4 | G510_RS0104835 [WP_029152708_1] | -
Adenylate cyclase | ATP => CAMP + Diphosphate | cytosol | 4.6.1.1 | G510_RS0111295 [WP_029153711_1] | -
3',5'-cyclic-nucleotide phosphodiesterase | CAMP + H2O => AMP + H+ | cytosol | 3.1.4.53 | G510_RS0102495 [WP_029152309_1] | -
Adenosine kinase | Adenosine + ATP => ADP + AMP + H+ | cytosol | 2.7.1.74 | G510_RS0104835 [WP_029152708_1] | -
Ap4A synthetase | 2 ATP + H+ => P1,P4-Bis(5'-adenosyl) tetraphosphate + Diphosphate | cytosol | 2.7.7 | lysS [WP_029153608_1] | -
Ap4A hydrolase | P1,P4-Bis(5'-adenosyl) tetraphosphate + H2O => 2 ADP + 2 H+ | cytosol | 3.6.1.41 | - | -
ATP amine hydrolysis (spontaneous) | ATP + H+ + H2O => ITP + Ammonium | cytosol | 3.5.4.18 | none (spontaneous) | -
Adentylate kinase (ITP) | AMP + ITP <=> ADP + IDP | cytosol | - | G510_RS0104835 [WP_029152708_1] | -
Nucleoside-triphosphatase (ITP) | H2O + ITP => H+ + IDP + Phosphate | cytosol | 3.6.1.5 | rsgA [WP_029152592_1] | -
Nucleoside triphosphate pyrophosphorylase (itp) | H2O + ITP => H+ + IMP + Diphosphate | cytosol | 3.6.1.8 | rdgB [WP_029152092_1] | -
Cytosine deaminase | Cytosine + H+ + H2O => Ammonium + Uracil | cytosol | 3.5.4.1 | tadA [WP_029152496_1] | -
Cytidine deaminase | Cytidine + H+ + H2O => Ammonium + Uridine | cytosol | 3.5.4.5 | G510_RS0106085 [WP_029152915_1] | -
Uridine kinase  ATPUridine | ATP + Uridine => ADP + H+ + UMP | cytosol | 2.7.1.48 | G510_RS0109390 [WP_036322667_1] | -
Uridine kinase (GTP:Uridine) | GTP + Uridine => GDP + H+ + UMP | cytosol | 2.7.1.48 | G510_RS0109390 [WP_036322667_1] | -
ATP:cytidine 5'-phosphotransferase | ATP + Cytidine => ADP + CMP + H+ | cytosol | 2.7.1.48 | G510_RS0109390 [WP_036322667_1] | -
Cytidine kinase (GTP) | Cytidine + GTP => CMP + GDP + H+ | cytosol | 2.7.1.48 | G510_RS0109390 [WP_036322667_1] | -
Cytidylate kinase (CMP) | ATP + CMP <=> ADP + CDP | cytosol | 2.7.4.25 | WP_084644333.1 | -
Nucleoside-diphosphate kinase (ATP:CDP) | ATP + CDP <=> ADP + CTP | cytosol | 2.7.4.6 | ndk [WP_029153590_1] | -
Nucleoside-triphosphatase (CTP) | CTP + H2O => CDP + H+ + Phosphate | cytosol | 3.6.1.5 | rsgA [WP_029152592_1] | -
Ribonucleoside-diphosphate reductase (CDP) | CDP + Reduced thioredoxin => DCDP + H2O + Oxidized thioredoxin | cytosol | 1.17.4.1 | G510_RS0108330 [WP_029153263_1] or (nrdE [WP_029153350_1] and nrdF [WP_029153351_1]) or (nrdE [WP_029153350_1] and nrdF [WP_084644374_1]) | -
Cytidylate kinase (dCMP) | ATP + DCMP <=> ADP + DCDP | cytosol | 2.7.4.25 | WP_084644333.1 | -
Nucleoside-diphosphate kinase (ATP:dCDP) | ATP + DCDP <=> ADP + DCTP | cytosol | 2.7.4.6 | ndk [WP_029153590_1] | -
DCTP deaminase | DCTP + H+ + H2O => DUTP + Ammonium | cytosol | 3.5.4.13 | dcd [WP_029153070_1] | -
DUTP diphosphatase | DUTP + H2O => DUMP + H+ + Diphosphate | cytosol | 3.6.1.23 | WP_084644130.1 | -
Thymidylate synthase | DUMP + 5,10-Methylenetetrahydrofolate => 7,8-Dihydrofolate + DTMP | cytosol | 2.1.1.45 | G510_RS0102340 [WP_029152284_1] | -
DTMP kinase | ATP + DTMP <=> ADP + DTDP | cytosol | 2.7.4.9 | tmk [WP_029152329_1] | -
Nucleoside-diphosphate kinase (ATP:dTDP) | ATP + DTDP <=> ADP + DTTP | cytosol | 2.7.4.6 | ndk [WP_029153590_1] | -
Nucleoside triphosphate pyrophosphorylase (dttp) | DTTP + H2O => DTMP + H+ + Diphosphate | cytosol | 3.6.1.19 | WP_036322051.1 | -
Uridylate kinase (dUMP) | ATP + DUMP <=> ADP + DUDP | cytosol | 2.7.4.9 | tmk [WP_029152329_1] | -
Nucleoside-diphosphate kinase (ATP:dUDP) | ATP + DUDP <=> ADP + DUTP | cytosol | 2.7.4.6 | ndk [WP_029153590_1] | -
Nucleoside triphosphate pyrophosphorylase (dctp) | DCTP + H2O => DCMP + H+ + Diphosphate | cytosol | 3.6.1.65 | WP_036322051.1 or G510_RS15860 [WP_051216564_1] | -
Nucleoside triphosphate pyrophosphorylase (ctp) | CTP + H2O => CMP + H+ + Diphosphate | cytosol | 3.6.1.8 | WP_036322051.1 or G510_RS15860 [WP_051216564_1] | -
Diguanylate cyclase | 2 GTP => 2 Diphosphate + Cyclic diguanosine monophosphate | cytosol | - | G510_RS0103160 [WP_029152424_1] or G510_RS0104425 [WP_029152642_1] or G510_RS0104675 [WP_029152683_1] or G510_RS0105595 [WP_029152835_1] or mtrA [WP_029152965_1] or G510_RS0103165 [WP_036321715_1] | -
Deoxyuridine kinase (ATP:Deoxyuridine) | ATP + Deoxyuridine => ADP + DUMP + H+ | cytosol | 2.7.1.21 | G510_RS0102740 [WP_029152353_1] | -
GTP diphosphohydrolase | GTP + 2 H2O => GMP + 2 H+ + 2 Phosphate | cytosol | 3.6.1.5 | G510_RS0100330 [WP_029151951_1] | -
GTP amine hydrolysis (spontaneous) | GTP + H+ + H2O => Ammonium + XTP | cytosol | - | none (spontaneous) | -
Nucleoside triphosphate pyrophosphorylase (xtp) | H2O + XTP => H+ + Diphosphate + Xanthosine 5'-phosphate | cytosol | 3.6.1.66 | rdgB [WP_029152092_1] | -
Guanylate cyclase | GTP => 3',5'-Cyclic GMP + Diphosphate | cytosol | 4.6.1.2 | G510_RS0111295 [WP_029153711_1] | -
3',5'-cyclic-nucleotide phosphodiesterase | 3',5'-Cyclic GMP + H2O => GMP + H+ | cytosol | 3.1.4.35 | G510_RS0102495 [WP_029152309_1] | -
Linear diguanylate phosphodiesterase | H2O + 5-Phosphoguanylyl(3->5)guanosine => 2 GMP + H+ | cytosol | - | - | -
Nucleoside-diphosphate kinase (ATP:GDP) | ATP + GDP <=> ADP + GTP | cytosol | 2.7.4.6 | ndk [WP_029153590_1] | -
Nucleoside-diphosphate kinase (ATP:UDP) | ATP + UDP <=> ADP + UTP | cytosol | 2.7.4.6 | ndk [WP_029153590_1] | -
Nucleoside triphosphate pyrophosphorylase (utp) | H2O + UTP => H+ + Diphosphate + UMP | cytosol | 3.6.1.8 | WP_036322051.1 | -
Nicotinate-nucleotide adenylyltransferase | ATP + H+ + Nicotinate D-ribonucleotide <=> Deamino-NAD+ + Diphosphate | cytosol | 2.7.7.18 | nadD [WP_036322863_1] | -
Nucleoside-triphosphatase (GTP) | GTP + H2O => GDP + H+ + Phosphate | cytosol | 3.6.5.6 | rsgA [WP_029152592_1] | -
Nucleoside triphosphate pyrophosphorylase (gtp) | GTP + H2O => GMP + H+ + Diphosphate | cytosol | 3.6.1.8 | WP_036322051.1 | -
Nucleoside triphosphate pyrophosphorylase (atp) | ATP + H2O => AMP + H+ + Diphosphate | cytosol | 3.6.1.8 | WP_036322051.1 | -
Nucleoside triphosphate tripolyhydrolase | GTP + H2O => Guanosine + Inorganic triphosphate | cytosol | - | G510_RS15885 [WP_051216569_1] | -
Ribonucleoside-diphosphate reductase (ADP) | ADP + Reduced thioredoxin => DADP + H2O + Oxidized thioredoxin | cytosol | 1.17.4.1 | G510_RS0108330 [WP_029153263_1] | -
Deoxyadenylate kinase | ATP + DAMP <=> ADP + DADP | cytosol | 2.7.4.3 | G510_RS0104835 [WP_029152708_1] or G510_RS0107915 [WP_029153193_1] | -
Nucleoside-diphosphate kinase (ATP:dADP) | ATP + DADP <=> ADP + DATP | cytosol | 2.7.4.6 | ndk [WP_029153590_1] | -
DATP amine hydrolysis (spontaneous) | DATP + H+ + H2O => DITP + Ammonium | cytosol | - | none (spontaneous) | -
Nucleoside triphosphate pyrophosphorylase (ditp) | DITP + H2O => DIMP + H+ + Diphosphate | cytosol | 3.6.1.66 | rdgB [WP_029152092_1] | -
5'-nucleotidase (dIMP) | DIMP + H2O => Deoxyinosine + Phosphate | cytosol | - | - | -
Nucleoside triphosphate pyrophosphorylase (datp) | DATP + H2O => DAMP + H+ + Diphosphate | cytosol | 3.6.1.19 | WP_036322051.1 | -
Ribonucleoside-diphosphate reductase (GDP) | GDP + Reduced thioredoxin => DGDP + H2O + Oxidized thioredoxin | cytosol | 1.17.4.1 | G510_RS0108330 [WP_029153263_1] or (nrdE [WP_029153350_1] and nrdF [WP_029153351_1]) | -
Deoxyguanylate kinase (dGMP:ATP) | ATP + DGMP <=> ADP + DGDP | cytosol | 2.7.4.8 | gmk [WP_029151932_1] | -
Nucleoside-diphosphate kinase (ATP:dGDP) | ATP + DGDP <=> ADP + DGTP | cytosol | 2.7.4.6 | ndk [WP_029153590_1] | -
Nucleoside triphosphate pyrophosphorylase (dgtp) | DGTP + H2O => DGMP + H+ + Diphosphate | cytosol | 3.6.1.19 | WP_036322051.1 | -
Nucleoside triphosphate tripolyhydrolase | DGTP + H2O => Deoxyguanosine + Inorganic triphosphate | cytosol | 3.1.5.1 | G510_RS15885 [WP_051216569_1] | -
Ribonucleoside-diphosphate reductase (UDP) | Reduced thioredoxin + UDP => DUDP + H2O + Oxidized thioredoxin | cytosol | 1.17.4.1 | G510_RS0108330 [WP_029153263_1] | -
Thymidine kinase (ATP:thymidine) | ATP + Thymidine => ADP + DTMP + H+ | cytosol | 2.7.1.21 | G510_RS0102740 [WP_029152353_1] | -

Subsystem: Nucleotide Salvage Pathway